Nucleotide Metabolism in an organism or community that the file does not name
Subsystem of GCF_020709235.1 (pascalaldo/bigg_models_data), a genome-scale metabolic model of an organism or community that the file does not name. It holds 43 reactions and 14 genes.
The model file names no subsystems; reactions are grouped by the subsystem or pathway that their identifiers have in BiGG, VMH, KEGG or MetaCyc, so a group may be only a fragment of its pathway.

1. Adenylate kinase (Inorganic triphosphate), EC 2.7.4.3
   AMP + Inorganic triphosphate ⇌ ADP + Diphosphate  (cytosol)
   Genes: CLOINNGCF_020709235_16590

2. Adenylate kinase (Inorganic triphosphate)
   AMP + Inorganic triphosphate ⇌ ADP + Diphosphate  (cytosol)
   Genes: CLOINNGCF_020709235_16590

3. NCAIR synthetase and NCAIR mutase
   5-amino-1-(5-phospho-D-ribosyl)imidazole + ATP + Bicarbonate → 5-amino-1-(5-phospho-D-ribosyl)imidazole-4-carboxylate + ADP + H+ + Phosphate  (cytosol)
   Genes: CLOINNGCF_020709235_03110

4. DTTP cytidine 5'-phosphotransferase
   Cytidine + DTTP ⇌ CMP + DTDP + H+  (cytosol)
   Genes: CLOINNGCF_020709235_04860

5. NAD kinase dTTP
   DTTP + NAD+ ⇌ DTDP + NADP+ + H+  (cytosol)
   Genes: CLOINNGCF_020709235_02890

6. CMP deaminase, EC 3.5.4.12
   CMP + H2O + H+ → Ammonium + UMP  (cytosol)
   Genes: CLOINNGCF_020709235_14425

7. CTP synthase  NH3, EC 6.3.4.2
   ATP + Ammonium + UTP → ADP + CTP + 2 H+ + Phosphate  (cytosol)
   Genes: CLOINNGCF_020709235_00260

8. Cytidine kinase (ATP)
   ATP + Cytidine → ADP + CMP + H+  (cytosol)
   Genes: CLOINNGCF_020709235_04860

9. Cytidine kinase (GTP)
   Cytidine + GTP → CMP + GDP + H+  (cytosol)
   Genes: CLOINNGCF_020709235_04860

10. Cytidylate kinase (dCMP,dGTP)
   Cytidine + DGTP ⇌ CMP + DGDP + H+  (cytosol)
   Genes: CLOINNGCF_020709235_04860

11. DATP cytidine 5'-phosphotransferase
   Cytidine + DATP → CMP + DADP + H+  (cytosol)
   Genes: CLOINNGCF_020709235_04860

12. DATP uridine 5'-phosphotransferase
   DATP + Uridine → DADP + UMP + H+  (cytosol)
   Genes: CLOINNGCF_020709235_04860

13. DCTP cytidine 5'-phosphotransferase
   Cytidine + DCTP → CMP + DCDP + H+  (cytosol)
   Genes: CLOINNGCF_020709235_04860

14. DGTP uridine 5'-phosphotransferase
   DGTP + Uridine → DGDP + UMP + H+  (cytosol)
   Genes: CLOINNGCF_020709235_04860

15. Dihydoorotic acid dehydrogenase NAD
   (S)-Dihydroorotate + NAD+ → H+ + NADH + Orotate  (cytosol)
   Genes: CLOINNGCF_020709235_17325 and CLOINNGCF_020709235_17330

16. Deoxyribokinase
   ATP + Deoxyribose → 2-Deoxy-D-ribose 5-phosphate + ADP + H+  (cytosol)
   Genes: CLOINNGCF_020709235_18480

17. DTTP uridine 5'-phosphotransferase
   DTTP + Uridine → DTDP + UMP + H+  (cytosol)
   Genes: CLOINNGCF_020709235_04860

18. DUTP cytidine 5'-phosphotransferase
   Cytidine + DUTP → CMP + DUDP + H+  (cytosol)
   Genes: CLOINNGCF_020709235_04860

19. Deoxyuridine phosphorylase
   Deoxyuridine + Phosphate ⇌ 2-Deoxy-D-ribose 1-phosphate + Uracil  (cytosol)
   Genes: CLOINNGCF_020709235_00595 or CLOINNGCF_020709235_10585

20. Purine-nucleoside phosphorylase (Deoxyadenosine)
   Deoxyadenosine + Phosphate ⇌ 2-Deoxy-D-ribose 1-phosphate + Adenine  (cytosol)
   Genes: CLOINNGCF_020709235_10585

21. Purine-nucleoside phosphorylase (Deoxyguanosine)
   Deoxyguanosine + Phosphate ⇌ 2-Deoxy-D-ribose 1-phosphate + Guanine  (cytosol)
   Genes: CLOINNGCF_020709235_10585

22. Purine-nucleoside phosphorylase (Deoxyinosine)
   Deoxyinosine + Phosphate ⇌ 2-Deoxy-D-ribose 1-phosphate + Hypoxanthine  (cytosol)
   Genes: CLOINNGCF_020709235_10585

23. Purine-nucleoside phosphorylase (Inosine)
   Inosine + Phosphate ⇌ Hypoxanthine + Alpha-D-Ribose 1-phosphate  (cytosol)
   Genes: CLOINNGCF_020709235_10585

24. Purine-nucleoside phosphorylase (Adenosine)
   Adenosine + Phosphate ⇌ Adenine + Alpha-D-Ribose 1-phosphate  (cytosol)
   Genes: CLOINNGCF_020709235_10585

25. Purine-nucleoside phosphorylase (Xanthosine)
   Phosphate + Xanthosine ⇌ Alpha-D-Ribose 1-phosphate + Xanthine  (cytosol)
   Genes: CLOINNGCF_020709235_10585

26. Pyrimidine-nucleoside phosphorylase (cytosine)
   Cytidine + Phosphate ⇌ Cytosine + Alpha-D-Ribose 1-phosphate  (cytosol)
   Genes: CLOINNGCF_020709235_00595

27. DUTP uridine 5'-phosphotransferase
   DUTP + Uridine → DUDP + UMP + H+  (cytosol)
   Genes: CLOINNGCF_020709235_04860

28. 5-Methylcytosine aminohydrolase, EC 3.5.4.1
   5-Methylcytosine + H2O + H+ → Ammonium + Thymine  (cytosol)
   Genes: CLOINNGCF_020709235_02860

29. Nucleoside triphosphate pyrophosphorylase (ditp)
   DITP(4-) + H2O → DIMP C10H12N4O7P + Diphosphate + H+  (cytosol)
   Genes: CLOINNGCF_020709235_04800

30. Nucleoside triphosphate pyrophosphorylase (xtp)
   H2O + XTP → Diphosphate + Xanthosine 5'-phosphate + H+  (cytosol)
   Genes: CLOINNGCF_020709235_04800

31. Nucleoside triphosphate pyrophosphorylase (dgtp)
   DGTP + H2O → DGMP + Diphosphate + H+  (cytosol)
   Genes: CLOINNGCF_020709235_04800

32. Nucleoside triphosphate pyrophosphorylase (gtp)
   GTP + H2O → GMP + Diphosphate + H+  (cytosol)
   Genes: CLOINNGCF_020709235_04800

33. Nucleoside triphosphate pyrophosphorylase (utp)
   H2O + UTP → Diphosphate + UMP + H+  (cytosol)
   Genes: CLOINNGCF_020709235_04800

34. Nucleoside triphosphate pyrophosphorylase (itp)
   H2O + ITP → IMP + Diphosphate + H+  (cytosol)
   Genes: CLOINNGCF_020709235_04800

35. Purine-nucleoside phosphorylase (Guanosine)
   Guanosine + Phosphate → Guanine + Alpha-D-Ribose 1-phosphate  (cytosol)
   Genes: CLOINNGCF_020709235_10585

36. Pyrimidine-nucleoside phosphorylase (uracil)
   Phosphate + Uridine → Alpha-D-Ribose 1-phosphate + Uracil  (cytosol)
   Genes: CLOINNGCF_020709235_00595

37. UTP cytidine 5'-phosphotransferase
   Cytidine + UTP → CMP + UDP + H+  (cytosol)
   Genes: CLOINNGCF_020709235_04860

38. DCTP uridine 5'-phosphotransferase
   DCTP + Uridine → DCDP + UMP + H+  (cytosol)
   Genes: CLOINNGCF_020709235_04860

39. UTP uridine 5'-phosphotransferase
   Uridine + UTP → UDP + UMP + H+  (cytosol)
   Genes: CLOINNGCF_020709235_04860

40. Uridine kinase (ATP:Uridine)
   ATP + Uridine → ADP + UMP + H+  (cytosol)
   Genes: CLOINNGCF_020709235_04860

41. Uridine kinase (GTP:Uridine)
   GTP + Uridine → GDP + UMP + H+  (cytosol)
   Genes: CLOINNGCF_020709235_04860

42. Uridine kinase (ITP:Uridine)
   ITP + Uridine → IDP + UMP + H+  (cytosol)
   Genes: CLOINNGCF_020709235_04860

43. ITP cytidine 5'-phosphotransferase
   Cytidine + ITP → CMP + IDP + H+  (cytosol)
   Genes: CLOINNGCF_020709235_00195